One subsystem of acIII-FNE-F8_SEED_model (celawson87/reverseEcology), a genome-scale metabolic model of an organism or community that the file does not name: 4 reactions and 14 genes.
The model file names no subsystems; reactions are grouped by the subsystem or pathway that their identifiers have in BiGG, VMH, KEGG or MetaCyc, so a group may be only a fragment of its pathway.

- ATP + Glycerone <=> ADP + Glycerone-phosphate in the cytosol_0. ATP:glycerone phosphotransferase (EC 2.7.1.29), encoded by acIII-FNE-F8_CDS_3255.
- NAD + Glycerol <=> H+ + NADH + D-Glyceraldehyde in the cytosol_0. Glycerol:NAD+ oxidoreductase (EC 1.1.1.1), encoded by acIII-FNE-F8_CDS_4429 or acIII-FNE-F8_CDS_4706 or acIII-FNE-F8_CDS_4717 or acIII-FNE-F8_CDS_4756.
- H2O + NAD + D-Glyceraldehyde => 2 H+ + NADH + Glycerate in the cytosol_0. D-Glyceraldehyde:NAD+ oxidoreductase (EC 1.2.1.3), encoded by acIII-FNE-F8_CDS_3902 or acIII-FNE-F8_CDS_4757 or acIII-FNE-F8_CDS_3945 or acIII-FNE-F8_CDS_3484 or acIII-FNE-F8_CDS_3670 or acIII-FNE-F8_CDS_4745 or acIII-FNE-F8_CDS_3944.
- ATP + Glycerol <=> Glycerol-3-phosphate + ADP in the cytosol_0. ATP:glycerol 3-phosphotransferase (EC 2.7.1.30), encoded by acIII-FNE-F8_CDS_4555 or acIII-FNE-F8_CDS_3243.

Genes: acIII-FNE-F8_CDS_3255, acIII-FNE-F8_CDS_4429, acIII-FNE-F8_CDS_4706, acIII-FNE-F8_CDS_4717, acIII-FNE-F8_CDS_4756, acIII-FNE-F8_CDS_4555, acIII-FNE-F8_CDS_3243, acIII-FNE-F8_CDS_3902, acIII-FNE-F8_CDS_4757, acIII-FNE-F8_CDS_3945, acIII-FNE-F8_CDS_3484, acIII-FNE-F8_CDS_3670, acIII-FNE-F8_CDS_4745, acIII-FNE-F8_CDS_3944

Subsystem: Glycerolipid metabolism